Path2Models BMID000000141707: Citrate cycle (TCA cycle)
Organism: Psychrobacter arcticus (strain DSM 17307 / 273-4)
26 reactions and 30 genes.
The model assigns no subsystems; reactions are grouped by the KEGG pathway of their KEGG reaction, so a group may be only a fragment of its pathway. Arrows are two-way because the pipeline did not curate directions.

1. oxalosuccinate carboxy-lyase (2-oxoglutarate-forming) (MNXR5404_i), EC 1.1.1.41, 1.1.1.42, 4.1.1.-
   H(+) + oxalatosuccinate(3-) <=> CO(2) + 2-oxoglutarate  (intracellular)
   Genes: Psyc_0287 or MetaCyc_GI3A_296_MONOMER

2. R00621 (MNXR59171_i), EC 1.2.4.2
   2 H(+) + 2-oxoglutarate + Thiamine diphosphate <=> CO(2) + 3-Carboxy-1-hydroxypropyl-ThPP  (intracellular)
   Genes: Psyc_0102 or Psyc_0103 or Psyc_0104 or Psyc_0768

3. R03316 (MNXR59473_i), EC 1.2.4.2
   [Dihydrolipoyllysine-residue succinyltransferase] S-succinyldihydrolipoyllysine + Thiamine diphosphate <=> 3-Carboxy-1-hydroxypropyl-ThPP + Enzyme N6-(lipoyl)lysine  (intracellular)
   Genes: Psyc_0102 or Psyc_0103 or Psyc_0104 or Psyc_0768

4. R03270 (MNXR59470_i), EC 1.2.4.1
   H(+) + [Dihydrolipoyllysine-residue acetyltransferase] S-acetyldihydrolipoyllysine + Thiamine diphosphate <=> 2-Hydroxyethyl-ThPP + Enzyme N6-(lipoyl)lysine  (intracellular)
   Genes: Psyc_1328 or Psyc_0104 or Psyc_0768 or Psyc_1327

5. pyruvate:thiamin diphosphate acetaldehydetransferase (decarboxylating) (MNXR59103_i), EC 1.2.4.1, 2.2.1.6, 4.1.1.1
   H(+) + H(+) + pyruvate + Thiamine diphosphate <=> CO(2) + 2-Hydroxyethyl-ThPP  (intracellular)
   Genes: Psyc_1328 or Psyc_0527 or Psyc_0528 or Psyc_0104 or Psyc_0768 or Psyc_1327 or MetaCyc_GI3A_1360_MONOMER

6. pyruvate:ferredoxin 2-oxidoreductase (CoA-acetylating) (MNXR56605_i), EC 1.2.7.-, 1.2.7.1
   H(+) + CO(2) + reduced ferredoxin + acetyl-CoA(4-) <=> CoA + oxidized ferredoxin + pyruvate  (intracellular)
   Genes: Psyc_0104 or Psyc_0768 or Psyc_1327 or Psyc_1328

7. 2-oxoglutarate:ferredoxin oxidoreductase (decarboxylating) (MNXR3972_i), EC 1.2.7.3
   2 H(+) + CO(2) + 2 reduced ferredoxin + succinyl-CoA(5-) <=> CoA + 2 oxidized ferredoxin + 2-oxoglutarate  (intracellular)
   Genes: Psyc_0102 or Psyc_0103 or Psyc_0104 or Psyc_0768

8. Isocitrate:NAD+ oxidoreductase (decarboxylating) (MNXR31728_i), EC 1.1.1.286, 1.1.1.41
   NAD(+) + isocitrate(3-) <=> NADH(2-) + CO(2) + 2-oxoglutarate  (intracellular)
   Genes: Psyc_0287

9. ATP:oxaloacetate carboxy-lyase (transphosphorylating;phosphoenolpyruvate-forming) (MNXR4383_i), EC 4.1.1.49
   CO(2) + ADP + phosphoenolpyruvate <=> ATP + oxaloacetate  (intracellular)
   Genes: Psyc_1138

10. acetyl-CoA:oxaloacetate C-acetyltransferase (thioester-hydrolysing) (MNXR1298_i), EC 2.3.3.1, 2.3.3.3, 4.1.3.7
   H2O + acetyl-CoA(4-) + oxaloacetate <=> H(+) + CoA + citrate  (intracellular)
   Genes: Psyc_0097 or MetaCyc_GI3A_99_MONOMER

11. citrate hydro-lyase (cis-aconitate-forming) (MNXR443_i), EC 4.2.1.3, 4.2.1.4
   H2O + cis-aconitate(3-) <=> citrate  (intracellular)
   Genes: Psyc_0751 or Psyc_1112 or Psyc_2061 or MetaCyc_GI3A_778_MONOMER or MetaCyc_GI3A_1143_MONOMER or MetaCyc_GI3A_2114_MONOMER

12. acetyl-CoA:oxaloacetate C-acetyltransferase [(pro-S)-carboxymethyl-forming, ADP-phosphorylating] (MNXR389_i), EC 2.3.3.8, 4.1.3.6
   CoA + citrate + ATP <=> acetyl-CoA(4-) + oxaloacetate + ADP + phosphate  (intracellular)
   Genes: Psyc_0097

13. acetyl-CoA:enzyme N6-(dihydrolipoyl)lysine S-acetyltransferase (MNXR15075_i), EC 2.3.1.12
   dihydrolipoylprotein + acetyl-CoA(4-) <=> CoA + [Dihydrolipoyllysine-residue acetyltransferase] S-acetyldihydrolipoyllysine  (intracellular)
   Genes: Psyc_1327 or Psyc_0104 or Psyc_0768 or Psyc_1328

14. (S)-malate:NAD+ oxidoreductase (MNXR3464_i), EC 1.1.1.299, 1.1.1.37, 1.1.1.38
   H(+) + NADH(2-) + oxaloacetate <=> NAD(+) + (S)-malate  (intracellular)
   Genes: Psyc_1763 or MetaCyc_GI3A_1806_MONOMER

15. (S)-malate hydro-lyase (fumarate-forming) (MNXR2338_i), EC 4.2.1.2
   H2O + fumarate(2-) <=> (S)-malate  (intracellular)
   Genes: Psyc_1657 or MetaCyc_GI3A_1700_MONOMER

16. enzyme N6-(dihydrolipoyl)lysine:NAD+ oxidoreductase (MNXR60456_i), EC 1.8.1.4
   H(+) + NADH(2-) + Enzyme N6-(lipoyl)lysine <=> dihydrolipoylprotein + NAD(+)  (intracellular)
   Genes: Psyc_0104 or Psyc_0768 or Psyc_0102 or Psyc_0103 or Psyc_1327 or Psyc_1328

17. succinyl-CoA:enzyme N6-(dihydrolipoyl)lysine S-succinyltransferase (MNXR15076_i), EC 2.3.1.61
   dihydrolipoylprotein + succinyl-CoA(5-) <=> CoA + [Dihydrolipoyllysine-residue succinyltransferase] S-succinyldihydrolipoyllysine  (intracellular)
   Genes: Psyc_0103 or Psyc_0102 or Psyc_0104 or Psyc_0768

18. GTP:oxaloacetate carboxy-lyase (adding GTP;phosphoenolpyruvate-forming) (MNXR55831_i), EC 4.1.1.32
   H(+) + oxaloacetate + GTP <=> CO(2) + GDP(2-) + phosphoenolpyruvate  (intracellular)
   Genes: Psyc_1138

19. ITP:oxaloacetate carboxy-lyase (adding ITP; phosphoenolpyruvate-forming) (MNXR57656_i), EC 4.1.1.32, 4.1.1.49
   H(+) + CO(2) + phosphoenolpyruvate + IDP <=> ITP(3-) + oxaloacetate  (intracellular)
   Genes: Psyc_1138

20. Succinate:CoA ligase (IDP-forming) (MNXR59181_i), EC 6.2.1.4
   H(+) + phosphate + IDP + succinyl-CoA(5-) <=> CoA + succinate(2-) + ITP(3-)  (intracellular)
   Genes: Psyc_0105 or Psyc_0106

21. Succinate:CoA ligase (ADP-forming) (MNXR4958_i), EC 6.2.1.4, 6.2.1.5
   ADP + phosphate + succinyl-CoA(5-) <=> CoA + succinate(2-) + ATP  (intracellular)
   Genes: Psyc_0105 or Psyc_0106

22. Succinate:CoA ligase (GDP-forming) (MNXR55927_i), EC 6.2.1.4
   H(+) + CoA + succinate(2-) + GTP <=> GDP(2-) + phosphate + succinyl-CoA(5-)  (intracellular)
   Genes: Psyc_0105 or Psyc_0106

23. Succinate:ubiquinone oxidoreductase (MNXR35686_i), EC 1.3.5.1
   succinate(2-) + Ubiquinone <=> Ubiquinol + fumarate(2-)  (intracellular)
   Genes: Psyc_0098 or Psyc_0099 or Psyc_0100 or Psyc_0101

24. Pyruvate:carbon-dioxide ligase (ADP-forming) (MNXR4112_i), EC 6.4.1.1
   pyruvate + ATP + bicarbonate <=> H(+) + oxaloacetate + ADP + phosphate  (intracellular)

25. Isocitrate:NADP+ oxidoreductase (MNXR35657_i), EC 1.1.1.42
   H(+) + oxalatosuccinate(3-) + NADPH <=> NADP(+) + isocitrate(3-)  (intracellular)
   Genes: Psyc_0287

26. isocitrate hydro-lyase (cis-aconitate-forming) (MNXR30609_i), EC 4.2.1.3
   H2O + cis-aconitate(3-) <=> isocitrate(3-)  (intracellular)
   Genes: Psyc_0751 or Psyc_1112 or Psyc_2061